Vitamin B6 metabolism in Escherichia coli FDA506
Subsystem of AGORA2 Escherichia coli FDA506, a genome-scale metabolic model of Escherichia coli FDA506, version 2.01. It holds 15 reactions and 21 genes.

1. Erythrose 4-phosphate dehydrogenase, EC 1.2.1.72
   D-Erythrose 4-phosphate + H2O + NAD+ ⇌ 4-Phospho-D-erythronate + 2 H+ + NADH  (cytosol)
   Genes: (BE93_RS11535 or BE93_RS13550) or (WP_000218480.1 or BE93_RS05600)
   MetaNetX MNXR1822

2. Erythronate 4-phosphate (4per) dehydrogenase, EC 1.1.1.290
   4-Phospho-D-erythronate + NAD+ ⇌ H+ + NADH + 2-Oxo-3-hydroxy-4-phosphobutanoate  (cytosol)
   Genes: 1005474.3.3527_3.peg
   MetaNetX MNXR4160

3. O-Phospho-4-hydroxy-L-threonine:2-oxoglutarate aminotransferase, EC 2.6.1.52
   L-glutamate + 2-Oxo-3-hydroxy-4-phosphobutanoate ⇌ 2-Oxoglutarate + O-Phospho-4-hydroxy-L-threonine  (cytosol)
   Genes: 1005474.3.1551.peg
   MetaNetX MNXR32039

4. 4-Hydroxy-L-threonine synthase, EC 4.2.3.1
   H2O + O-Phospho-4-hydroxy-L-threonine → 4-Hydroxy-L-threonine + phosphate  (cytosol)
   Genes: WP_000781063.1 or BE93_RS22370
   MetaNetX MNXR239

5. NAD-dependent threonine 4-phosphate dehydrogenase, EC 1.1.1.262
   NAD+ + O-Phospho-4-hydroxy-L-threonine ⇌ 2-Amino-3-oxo-4-phosphonooxybutyrate + H+ + NADH  (cytosol)
   Genes: 1005474.3.564_6.peg
   MetaNetX MNXR85368

6. 4-hydroxythreonine-4-phosphate dehydrogenase, EC 1.1.1.262
   2-Amino-3-oxo-4-phosphonooxybutyrate + H+ → 3-Amino-2-oxopropyl phosphate + CO2  (cytosol)
   Genes: BE93_RS22130 or WP_000241259.1
   MetaNetX MNXR85587

7. pyridoxine 5-phosphate synthase, EC 2.6.99.2
   3-Amino-2-oxopropyl phosphate + 1-deoxy-D-xylulose 5-phosphate → 2 H2O + H+ + Pyridoxine 5-phosphate + phosphate  (cytosol)
   Genes: 1005474.3.3769.peg
   MetaNetX MNXR8716

8. Pyridoxine 5-Phosphate Oxidase, EC 1.4.3.5
   O2 + Pyridoxine 5-phosphate → Hydrogen peroxide + Pyridoxal 5-phosphate  (cytosol)
   Genes: 1005474.3.2693.peg
   MetaNetX MNXR4138

9. Pyridoxal 5-Phosphate Phosphatase, EC 3.1.3.74
   H2O + Pyridoxal 5-phosphate → phosphate + Pyridoxal  (cytosol)
   Genes: 1005474.3.1354_16.peg
   Rhea 20536; KEGG R00173; MetaNetX MNXR103368

10. Pyridoxal Kinase, EC 2.7.1.35
   ATP + Pyridoxal → ADP + H+ + Pyridoxal 5-phosphate  (cytosol)
   Genes: 1005474.3.2691_11.peg or 1005474.3.3622_11.peg
   Rhea 10227; KEGG R00174; MetaNetX MNXR103361

11. pyridoxine 5-phosphate oxidase (anaerboic, EC 1.4.3.5
   NAD+ + Pyridoxine 5-phosphate → H+ + NADH + Pyridoxal 5-phosphate  (cytosol)

12. 4-(phosphonooxy)threonine:NAD oxidoreductase
   NAD+ + O-Phospho-4-hydroxy-L-threonine ⇌ 3-Amino-2-oxopropyl phosphate + CO2 + NADH  (cytosol)
   Genes: BE93_RS22130 or WP_000241259.1

13. Pyridoxamine Kinase, EC 2.7.1.35
   ATP + Pyridoxamine → ADP + H+ + Pyridoxamine 5-phosphate  (cytosol)
   Genes: (BE93_RS07985 or BE93_RS12245) or (WP_000241671.1 or BE93_RS22375)
   Rhea 25107; KEGG R02493; MetaNetX MNXR103357

14. Pyridoxamine 5-Phosphate Oxidase, EC 1.4.3.5
   H2O + O2 + Pyridoxamine 5-phosphate → Hydrogen peroxide + Ammonium + Pyridoxal 5-phosphate  (cytosol)
   Genes: BE93_RS12235
   MetaNetX MNXR84084

15. Pyridoxine Kinase, EC 2.7.1.35
   ATP + Pyridoxine → ADP + H+ + Pyridoxine 5-phosphate  (cytosol)
   Genes: (BE93_RS07985 or BE93_RS12245) or (BE93_RS22375 or WP_000241671.1)
   Rhea 25111; KEGG R01909; MetaNetX MNXR103362

Genes: WP_000781063.1, BE93_RS22370, BE93_RS22130, WP_000241259.1, BE93_RS11535, BE93_RS13550, WP_000218480.1, BE93_RS05600, 1005474.3.1551.peg, 1005474.3.2693.peg, 1005474.3.3769.peg, 1005474.3.3527_3.peg, 1005474.3.564_6.peg, BE93_RS12235, BE93_RS07985, BE93_RS12245, WP_000241671.1, BE93_RS22375, 1005474.3.2691_11.peg, 1005474.3.3622_11.peg, 1005474.3.1354_16.peg